Pathway: Nucleotide metabolism - Chlamydia muridarum Nigg
KEGG pathway cmu01232
Organism: Chlamydia muridarum Nigg (Prokaryotes > Bacteria > Chlamydiota > Chlamydia)
Genes are placed on KEGG's reference pathway by orthology. The organism may not use every step.
Class: Pathway map

Deoxyribonucleotide biosynthesis, ADP/GDP/CDP/UDP => dATP/dGTP/dCTP/dUTP (module M00053, complete in this genome):
1) ADP => dADP. dADP + Thioredoxin disulfide + H2O <=> Thioredoxin + ADP (R02017, EC 1.17.4.1). Catalysed by ribonucleoside-diphosphate reductase alpha chain: nrdA (TC_0214); ribonucleoside-diphosphate reductase beta chain: nrdB (TC_0215).
2) dADP <=> dATP. ATP + dADP <=> ADP + dATP (R01137, EC 2.7.4.6). Catalysed by nucleoside-diphosphate kinase: ndk (TC_0787).
3) New starting compound: GDP => dGDP. dGDP + Thioredoxin disulfide + H2O <=> GDP + Thioredoxin (R02019, EC 1.17.4.1). Catalysed by ribonucleoside-diphosphate reductase alpha chain: nrdA; ribonucleoside-diphosphate reductase beta chain: nrdB.
4) dGDP <=> dGTP. ATP + dGDP <=> ADP + dGTP (R01857, EC 2.7.4.6). Catalysed by nucleoside-diphosphate kinase: ndk.
5) New starting compound: CDP => dCDP. dCDP + Thioredoxin disulfide + H2O <=> Thioredoxin + CDP (R02024, EC 1.17.4.1). Catalysed by ribonucleoside-diphosphate reductase alpha chain: nrdA; ribonucleoside-diphosphate reductase beta chain: nrdB.
6) dCDP <=> dCTP. ATP + dCDP <=> ADP + dCTP (R02326, EC 2.7.4.6). Catalysed by nucleoside-diphosphate kinase: ndk.
7) New starting compound: UDP <=> dUDP. dUDP + Thioredoxin disulfide + H2O <=> Thioredoxin + UDP (R02018, EC 1.17.4.1). Catalysed by ribonucleoside-diphosphate reductase alpha chain: nrdA; ribonucleoside-diphosphate reductase beta chain: nrdB.
8) dUDP <=> dUTP. ATP + dUDP <=> ADP + dUTP (R02331, EC 2.7.4.6). Catalysed by nucleoside-diphosphate kinase: ndk.

Guanine ribonucleotide biosynthesis, IMP => GDP,GTP (module M00050, complete in this genome):
1) IMP => Xanthosine 5'-phosphate. IMP + NAD+ + H2O <=> Xanthosine 5'-phosphate + NADH + H+ (R01130, EC 1.1.1.205). Catalysed by IMP dehydrogenase: TC_0443.
2) Xanthosine 5'-phosphate => GMP. ATP + Xanthosine 5'-phosphate + Ammonia <=> AMP + Diphosphate + GMP (R01230, EC 6.3.5.2). Catalysed by GMP synthase (glutamine-hydrolysing): guaA (TC_0442). Alternatively: ATP + Xanthosine 5'-phosphate + L-Glutamine + H2O <=> AMP + Diphosphate + GMP + L-Glutamate (R01231, EC 6.3.5.2). Catalysed by GMP synthase (glutamine-hydrolysing): guaA.
3) GMP <=> GDP. ATP + GMP <=> ADP + GDP (R00332, EC 2.7.4.8). Catalysed by guanylate kinase: gmk (TC_0299).
4) GDP <=> GTP. ATP + GDP <=> ADP + GTP (R00330, EC 2.7.4.6). Catalysed by nucleoside-diphosphate kinase: ndk.

Pyrimidine ribonucleotide biosynthesis, UMP => UDP/UTP,CDP/CTP (module M00052, complete in this genome):
1) UMP <=> UDP. ATP + UMP <=> ADP + UDP (R00158, EC 2.7.4.22). Catalysed by uridylate kinase: pyrH (TC_0049).
2) UDP <=> UTP. ATP + UDP <=> ADP + UTP (R00156, EC 2.7.4.6). Catalysed by nucleoside-diphosphate kinase: ndk.
3) UTP => CTP. ATP + UTP + Ammonia <=> ADP + Orthophosphate + CTP (R00571, EC 6.3.4.2). Catalysed by CTP synthase: pyrG (TC_0455). Alternatively: ATP + UTP + L-Glutamine + H2O <=> ADP + Orthophosphate + CTP + L-Glutamate (R00573, EC 6.3.4.2). Catalysed by CTP synthase: pyrG.
4) CTP <=> CDP. ATP + CDP <=> ADP + CTP (R00570, EC 2.7.4.6). Catalysed by nucleoside-diphosphate kinase: ndk.

Pyrimidine deoxyribonucleotide biosynthesis, UDP => dTTP (module M00938, partly present):
1) UDP <=> dUDP. Reaction R02018 (nrdA, nrdB), as in step 7 of module M00053.
2) dUDP <=> dUTP. Reaction R02331 (ndk), as in step 8 of module M00053.
3) dUTP => dUMP. dUTP + H2O <=> dUMP + Diphosphate (R02100, EC 3.6.1.23). Catalysed by dUTP diphosphatase: dut (TC_0565).
4) dUMP => dTMP. Reaction R02101 or R06613. No gene is listed for this step.
5) dTMP => dTDP. ATP + dTMP <=> ADP + dTDP (R02094, EC 2.7.4.9). Catalysed by dTMP kinase: tmk (TC_0460).
6) dTDP <=> dTTP. ATP + dTDP <=> ADP + dTTP (R02093, EC 2.7.4.6). Catalysed by nucleoside-diphosphate kinase: ndk.

Adenine ribonucleotide degradation, AMP => Urate (module M00958, partly present):
1) AMP => IMP. Reaction R00181. No gene is listed for this step.
2) IMP => Inosine. IMP + H2O <=> Inosine + Orthophosphate (R01126, EC 3.1.3.5). Catalysed by 5'/3'-nucleotidase: surE (TC_0491).
3) From the substrate of step 1: AMP => Adenosine. AMP + H2O <=> Adenosine + Orthophosphate (R00183, EC 3.1.3.5). Catalysed by 5'/3'-nucleotidase: surE.
4) Adenosine => Inosine. Adenosine + H2O <=> Inosine + Ammonia (R01560, EC 3.5.4.4). Catalysed by purine-nucleoside/S-methyl-5'-thioadenosine phosphorylase / adenosine deaminase: TC_0326.
5) Inosine <=> Hypoxanthine. Inosine + Orthophosphate <=> Hypoxanthine + alpha-D-Ribose 1-phosphate (R01863, EC 2.4.2.1). Catalysed by purine-nucleoside/S-methyl-5'-thioadenosine phosphorylase / adenosine deaminase: TC_0326.
6) Hypoxanthine => Xanthine. Reaction R01768 or R01769. No gene is listed for this step.
7) Xanthine => Urate. Reaction R02103 or R02107. No gene is listed for this step.

Adenine ribonucleotide biosynthesis, IMP => ADP,ATP (module M00049, partly present):
1) IMP => N6-(1,2-Dicarboxyethyl)-AMP. Reaction R01135. No gene is listed for this step.
2) N6-(1,2-Dicarboxyethyl)-AMP => AMP. Reaction R01083. No gene is listed for this step.
3) AMP <=> ADP. ATP + AMP <=> 2 ADP (R00127, EC 2.7.4.3). Catalysed by adenylate kinase: adk (TC_0404).
4) ADP <=> ATP. ATP + NDP <=> ADP + Nucleoside triphosphate (R00331, EC 2.7.4.6). Catalysed by nucleoside-diphosphate kinase: ndk.

Guanine ribonucleotide degradation, GMP => Urate (module M00959, partly present):
1) GMP => Guanosine. GMP + H2O <=> Guanosine + Orthophosphate (R01227, EC 3.1.3.5). Catalysed by 5'/3'-nucleotidase: surE.
2) Guanosine <=> Guanine. Guanosine + Orthophosphate <=> Guanine + alpha-D-Ribose 1-phosphate (R02147, EC 2.4.2.1). Catalysed by purine-nucleoside/S-methyl-5'-thioadenosine phosphorylase / adenosine deaminase: TC_0326.
3) Guanine => Xanthine. Reaction R01676. No gene is listed for this step.
4) Xanthine => Urate. Reaction R02103 or R02107. No gene is listed for this step.

Further reactions:
- AMP => Adenine. AMP + H2O <=> Adenine + D-Ribose 5-phosphate (R00182, EC 3.2.2.4). Catalysed by AMP nucleosidase: TC_0132.
- dGMP => Deoxyguanosine. dGMP + H2O <=> Deoxyguanosine + Orthophosphate (R01968, EC 3.1.3.5). Catalysed by 5'/3'-nucleotidase: surE.
- dGMP <=> dGDP. ATP + dGMP <=> ADP + dGDP (R02090, EC 2.7.4.8). Catalysed by guanylate kinase: gmk.
- Uracil => UMP. UMP + Diphosphate <=> Uracil + 5-Phospho-alpha-D-ribose 1-diphosphate (R00966, EC 2.4.2.9). Catalysed by uracil phosphoribosyltransferase: upp (TC_0833).
- UMP => Uridine. UMP + H2O <=> Uridine + Orthophosphate (R00963, EC 3.1.3.5). Catalysed by 5'/3'-nucleotidase: surE.
- CMP => Cytidine. CMP + H2O <=> Cytidine + Orthophosphate (R00511, EC 3.1.3.5). Catalysed by 5'/3'-nucleotidase: surE.
- CMP <=> CDP. ATP + CMP <=> ADP + CDP (R00512, EC 2.7.4.25). Catalysed by CMP/dCMP kinase: cmk (TC_0737).
- dUMP => dUDP. ATP + dUMP <=> ADP + dUDP (R02098, EC 2.7.4.9). Catalysed by dTMP kinase: tmk.
- dUMP => Deoxyuridine. dUMP + H2O <=> Deoxyuridine + Orthophosphate (R02102, EC 3.1.3.5). Catalysed by 5'/3'-nucleotidase: surE.
- dCMP => Deoxycytidine. dCMP + H2O <=> Deoxycytidine + Orthophosphate (R01664, EC 3.1.3.5). Catalysed by 5'/3'-nucleotidase: surE.
- dCMP <=> dCDP. ATP + dCMP <=> ADP + dCDP (R01665, EC 2.7.4.25). Catalysed by CMP/dCMP kinase: cmk.
- dCTP => dUTP. dCTP + H2O <=> dUTP + Ammonia (R02325, EC 3.5.4.13). Catalysed by dCTP deaminase: dcd (TC_0309).
- dTMP => Thymidine. dTMP + H2O <=> Thymidine + Orthophosphate (R01569, EC 3.1.3.5). Catalysed by 5'/3'-nucleotidase: surE.
- dTTP => dTMP. dTTP + H2O <=> dTMP + Diphosphate (R11323, EC 3.6.1.-). Catalysed by nucleoside triphosphate pyrophosphatase: maf (TC_0628).
- Adenosine <=> Adenine. Adenosine + Orthophosphate <=> Adenine + alpha-D-Ribose 1-phosphate (R01561, EC 2.4.2.1). Catalysed by purine-nucleoside/S-methyl-5'-thioadenosine phosphorylase / adenosine deaminase: TC_0326.
- Xanthosine 5'-phosphate => Xanthosine. Xanthosine 5'-phosphate + H2O <=> Xanthosine + Orthophosphate (R02719, EC 3.1.3.5). Catalysed by 5'/3'-nucleotidase: surE.
- UTP => UMP. UTP + H2O <=> UMP + Diphosphate (R00662, EC 3.6.1.-). Catalysed by nucleoside triphosphate pyrophosphatase: maf.
- CTP => CMP. CTP + H2O <=> CMP + Diphosphate (R00515, EC 3.6.1.-). Catalysed by nucleoside triphosphate pyrophosphatase: maf.
- XTP => Xanthosine 5'-phosphate. XTP + H2O <=> Xanthosine 5'-phosphate + Diphosphate (R02720, EC 3.6.1.66). Catalysed by XTP/dITP diphosphohydrolase: TC_0895.
- dIDP <=> dITP. ATP + dIDP <=> ADP + dITP (R03530, EC 2.7.4.6). Catalysed by nucleoside-diphosphate kinase: ndk.
- dITP => 2'-Deoxyinosine 5'-phosphate. dITP + H2O <=> 2'-Deoxyinosine 5'-phosphate + Diphosphate (R03531, EC 3.6.1.66). Catalysed by XTP/dITP diphosphohydrolase: TC_0895.
- 2'-Deoxyinosine 5'-phosphate => Deoxyinosine. 2'-Deoxyinosine 5'-phosphate + H2O <=> Deoxyinosine + Orthophosphate (R12958, EC 3.1.3.5). Catalysed by 5'/3'-nucleotidase: surE.
- IDP <=> ITP. ATP + IDP <=> ADP + ITP (R00722, EC 2.7.4.6). Catalysed by nucleoside-diphosphate kinase: ndk.
- dAMP <=> dADP. ATP + dAMP <=> ADP + dADP (R01547, EC 2.7.4.3). Catalysed by adenylate kinase: adk.
- dAMP => Deoxyadenosine. dAMP + H2O <=> Deoxyadenosine + Orthophosphate (R02088, EC 3.1.3.5). Catalysed by 5'/3'-nucleotidase: surE.

Modules complete in this genome:
- Guanine ribonucleotide biosynthesis, IMP => GDP,GTP (M00050)
- Pyrimidine ribonucleotide biosynthesis, UMP => UDP/UTP,CDP/CTP (M00052)
- Deoxyribonucleotide biosynthesis, ADP/GDP/CDP/UDP => dATP/dGTP/dCTP/dUTP (M00053)
